One subsystem of EMBL GEMs Atopobium rimae ATCC 49626, a genome-scale metabolic model of Atopobium rimae ATCC 49626: 48 reactions and 26 genes.
The model file names no subsystems; reactions are grouped by the subsystem or pathway that their identifiers have in BiGG, VMH, KEGG or MetaCyc, so a group may be only a fragment of its pathway.

reaction | equation | compartment | EC | gene rule | PMID
Acyl-[acyl-carrier-protein] synthetase  (n-C16:0) | Acyl carrier protein + ATP + Hexadecanoate (n-C16:0) => AMP + Palmitoyl-ACP (n-C16:0ACP) + Diphosphate | cytosol | 6.2.1.20 | - | -
Acyl-[acyl-carrier-protein] synthetase  (n-C18:0) | Acyl carrier protein + ATP + Octadecanoate (n-C18:0) => AMP + Octadecanoyl-ACP (n-C18:0ACP) + Diphosphate | cytosol | 6.2.1.20 | - | -
Acyl-[acyl-carrier-protein] synthetase  (n-C12:0) | Acyl carrier protein + ATP + Dodecanoate (n-C12:0) => AMP + Dodecanoyl-ACP (n-C12:0ACP) + Diphosphate | cytosol | 6.2.1. | - | -
D-alanine-D-alanine ligase (reversible) | 2 D-Alanine + ATP <=> ADP + D-Alanyl-D-alanine + H+ + Phosphate | cytosol | 6.3.2.4 | ATORI0001_RS03270 or ATORI0001_RS04865 | -
UDP-N-acetylmuramoyl-L-alanyl-D-glutamyl-meso-2,6-diaminopimeloyl-D-alanyl-D-alanine synthetase | D-Alanyl-D-alanine + ATP + UDP-N-acetylmuramoyl-L-alanyl-D-gamma-glutamyl-meso-2,6-diaminopimelate => ADP + H+ + Phosphate + UDP-N-acetylmuramoyl-L-alanyl-D-glutamyl-meso-2,6-diaminopimeloyl-D-alanyl-D-alanine | cytosol | 6.3.2.10 | ATORI0001_RS01780 | -
Phospho-N-acetylmuramoyl-pentapeptide-transferase (meso-2,6-diaminopimelate) | Undecaprenyl phosphate + UDP-N-acetylmuramoyl-L-alanyl-D-glutamyl-meso-2,6-diaminopimeloyl-D-alanyl-D-alanine => Undecaprenyl-diphospho-N-acetylmuramoyl-L-alanyl-D-glutamyl-meso-2,6-diaminopimeloyl-D-alanyl-D-alanine + UMP | cytosol | 2.7.8.13 | mraY | -
UDP-N-acetylglucosamine-N-acetylmuramyl-(pentapeptide)pyrophosphoryl-undecaprenol N-acetylglucosamine transferase | UDP-N-acetyl-D-glucosamine + Undecaprenyl-diphospho-N-acetylmuramoyl-L-alanyl-D-glutamyl-meso-2,6-diaminopimeloyl-D-alanyl-D-alanine => H+ + Undecaprenyl-diphospho-N-acetylmuramoyl-(N-acetylglucosamine)-L-ala-D-glu-meso-2,6-diaminopimeloyl-D-ala-D-ala + UDP | cytosol | 2.4.1.227 | murG | -
PBP substrate translocator | Undecaprenyl-diphospho-N-acetylmuramoyl-(N-acetylglucosamine)-L-ala-D-glu-meso-2,6-diaminopimeloyl-D-ala-D-ala [cytosol] <=> Undecaprenyl-diphospho-N-acetylmuramoyl-(N-acetylglucosamine)-L-ala-D-glu-meso-2,6-diaminopimeloyl-D-ala-D-ala [extracellular space] | several | - | - | -
Fatty-acid-CoA thioesterase (decanoate) | Decanoyl-CoA (n-C10:0CoA) + H2O => CoA + Decanoate (n-C10:0) + H+ | cytosol | 3.1.2.2 | - | -
Fatty-acid-CoA thioesterase (tetradecanoate) | H2O + Tetradecanoyl-CoA (n-C14:0CoA) => CoA + H+ + Tetradecanoate (n-C14:0) | cytosol | 3.1.2.2 | - | -
Acyl-[acyl-carrier-protein] synthetase (n-C14:0) | Acyl carrier protein + ATP + Tetradecanoate (n-C14:0) => AMP + Myristoyl-ACP (n-C14:0ACP) + Diphosphate | cytosol | 6.2.1.20 | - | -
Fatty-acid-CoA thioesterase (octadecenoate) | H2O + Octadecenoyl-CoA (n-C18:1CoA) => CoA + H+ + Octadecenoate (n-C18:1) | cytosol | - | - | -
Acyl-[acyl-carrier-protein] synthetase  (n-C18:1) | Acyl carrier protein + ATP + Octadecenoate (n-C18:1) => AMP + Cis-octadec-11-enoyl-[acyl-carrier protein] (n-C18:1) + Diphosphate | cytosol | - | - | -
Fatty-acid-CoA ligase (tetradecenoate transport via vectoral Co-A coupling) | ATP [cytosol] + CoA [cytosol] + H+ [periplasm] + Tetradecenoate (n-C14:1) [periplasm] => AMP [cytosol] + H+ [cytosol] + Diphosphate [cytosol] + Tetradecenoyl-CoA (n-C14:1CoA) [cytosol] | several | - | - | -
Fatty-acid-CoA thioesterase (tetradecenoate) | H2O + Tetradecenoyl-CoA (n-C14:1CoA) => CoA + H+ + Tetradecenoate (n-C14:1) | cytosol | - | - | -
Acyl-[acyl-carrier-protein] synthetase  (n-C14:1) | Acyl carrier protein + ATP + Tetradecenoate (n-C14:1) => AMP + Diphosphate + Cis-tetradec-7-enoyl-[acyl-carrier protein] (n-C14:1) | cytosol | 6.2.1.20 | - | -
Fatty-acid-CoA ligase (hexadecenoate transport via vectoral Co-A coupling) | ATP [cytosol] + CoA [cytosol] + H+ [periplasm] + Hexadecenoate (n-C16:1) [periplasm] => AMP [cytosol] + H+ [cytosol] + Hexadecenoyl-CoA (n-C16:1CoA) [cytosol] + Diphosphate [cytosol] | several | - | - | -
Fatty-acid-CoA thioesterase (hexadecenoate) | H2O + Hexadecenoyl-CoA (n-C16:1CoA) => CoA + H+ + Hexadecenoate (n-C16:1) | cytosol | - | - | -
Acyl-[acyl-carrier-protein] synthetase  (n-C16:1) | Acyl carrier protein + ATP + Hexadecenoate (n-C16:1) => AMP + Cis-hexadec-9-enoyl-[acyl-carrier protein] (n-C16:1) + Diphosphate | cytosol | - | - | -
Glucosamine-1-phosphate N-acetyltransferase | Acetyl-CoA + D-Glucosamine 1-phosphate => N-Acetyl-D-glucosamine 1-phosphate + CoA + H+ | cytosol | 2.3.1.157 | ATORI0001_RS02255 or glmU or ATORI0001_RS03765 | -
UDP-N-acetylglucosamine diphosphorylase | N-Acetyl-D-glucosamine 1-phosphate + H+ + UTP => Diphosphate + UDP-N-acetyl-D-glucosamine | cytosol | 2.7.7.23 | ATORI0001_RS02255 or glmU or ATORI0001_RS03765 | -
UDP-N-acetylglucosamine 1-carboxyvinyltransferase | Phosphoenolpyruvate + UDP-N-acetyl-D-glucosamine => Phosphate + UDP-N-acetyl-3-O-(1-carboxyvinyl)-D-glucosamine | cytosol | 2.5.1.7 | murA | -
UDP-N-acetylenolpyruvoylglucosamine reductase | H+ + NADPH + UDP-N-acetyl-3-O-(1-carboxyvinyl)-D-glucosamine => NADP+ + UDP-N-acetylmuramate | cytosol | 1.3.1.98 | murB | -
UDP-N-acetylmuramoyl-L-alanine synthetase | L-Alanine + ATP + UDP-N-acetylmuramate => ADP + H+ + Phosphate + UDP-N-acetylmuramoyl-L-alanine | cytosol | 6.3.2.8 | murC | -
UDP-N-acetylmuramoyl-L-alanyl-D-glutamate synthetase | ATP + D-Glutamate + UDP-N-acetylmuramoyl-L-alanine => ADP + H+ + Phosphate + UDP-N-acetylmuramoyl-L-alanyl-D-glutamate | cytosol | 6.3.2.9 | murD | -
UDP-N-acetylmuramoyl-L-alanyl-D-glutamyl-meso-2,6-diaminopimelate synthetase | Meso-2,6-Diaminoheptanedioate + ATP + UDP-N-acetylmuramoyl-L-alanyl-D-glutamate => ADP + H+ + Phosphate + UDP-N-acetylmuramoyl-L-alanyl-D-gamma-glutamyl-meso-2,6-diaminopimelate | cytosol | 6.3.2.13 | ATORI0001_RS02850 or ATORI0001_RS04880 | -
Alpha-D-glucose cytidylyltransferase | CTP + D-Glucose 1-phosphate + H+ <=> Diphosphate + CDP-glucose | cytosol | 2.7.7.33 | - | -
CDP glucose 4 6 dehydratase | CDP-glucose => H2O + CDP-4-dehydro-6-deoxy-D-glucose | cytosol | 4.2.1.45 | - | -
CDP 4 dehydro 6 deoxyglucose reductase | H+ + NADH + CDP-4-dehydro-6-deoxy-D-glucose => H2O + NAD+ + CDP-4-dehydro-3-6-dideoxy-D-glucose | cytosol | - | - | -
CDP abequose synthase | H+ + NADH + CDP-4-dehydro-3-6-dideoxy-D-glucose => NAD+ + CDP-abequose | cytosol | - | - | -
Glucose-1-phosphate thymidylyltransferase | DTTP + D-Glucose 1-phosphate + H+ => DTDPglucose + Diphosphate | cytosol | 2.7.7.24 | rfbA or ATORI0001_RS01415 | -
DTDPglucose 4,6-dehydratase | DTDPglucose => DTDP-4-dehydro-6-deoxy-D-glucose + H2O | cytosol | 4.2.1.46 | rfbB or WP_040324462.1 | -
DTDP-4-dehydrorhamnose 3,5-epimerase | DTDP-4-dehydro-6-deoxy-D-glucose => DTDP-4-dehydro-6-deoxy-L-mannose | cytosol | 5.1.3.13 | WP_003148622.1 | -
DTDP-4-dehydrorhamnose reductase | DTDP-4-dehydro-6-deoxy-L-mannose + H+ + NADPH => DTDP-L-rhamnose + NADP+ | cytosol | 1.1.1.133 | rfbD | -
UTP-glucose-1-phosphate uridylyltransferase (irreversible) | D-Glucose 1-phosphate + H+ + UTP => Diphosphate + UDPglucose | cytosol | 2.7.7.9 | ATORI0001_RS02670 | -
Glutamine-fructose-6-phosphate transaminase | D-Fructose 6-phosphate + L-Glutamine => D-Glucosamine 6-phosphate + L-Glutamate | cytosol | 2.6.1.16 | glmS | -
Phosphoglucosamine mutase | D-Glucosamine 1-phosphate <=> D-Glucosamine 6-phosphate | cytosol | 5.4.2.10 | glmM | -
Glutamate racemase | D-Glutamate <=> L-Glutamate | cytosol | 5.1.1.3 | murI | -
Mannose-1-phosphate guanylyltransferase (GDP) | GDP + H+ + D-Mannose 1-phosphate => GDP-D-mannose + Phosphate | cytosol | 2.7.7.22 | - | -
Murein D,D-carboxypeptidase (murein5px4p) (periplasm) | H2O + Two disacharide linked murein units, pentapeptide crosslinked tetrapeptide (A2pm->D-ala) (middle of chain) => D-Alanine + Two disacharide linked murein units, tetrapeptide corsslinked tetrapeptide (A2pm->D-ala) (middle of chain) | extracellular space | 3.4.16.4 | WP_050768499.1 | -
Murein D,D-carboxypeptidase (murein5px4px4p) (periplasm) | H2O + Three disacharide linked murein units (pentapeptide crosslinked tetrapeptide (A2pm->D-ala) tetrapeptide corsslinked tetrapeptide (A2pm->D-ala)) (middle of chain) => D-Alanine + Three disacharide linked murein units (tetrapeptide crosslinked tetrapeptide (A2pm->D-ala) & tetrapeptide corsslinked tetrapeptide (A2pm->D-ala)) (middle of chain) | extracellular space | 3.4.16.4 | WP_050768499.1 | -
Murein D,D-carboxypeptidase (murein5p5p) (periplasm) | H2O + Two linked disacharide pentapeptide murein units (uncrosslinked, middle of chain) => D-Alanine + Two linked disacharide pentapeptide and tetrapeptide murein units (uncrosslinked, middle of chain) | extracellular space | 3.4.16.4 | WP_050768499.1 | -
Murein D,D-carboxypeptidase (murein5p4p) (periplasm) | H2O + Two linked disacharide pentapeptide and tetrapeptide murein units (uncrosslinked, middle of chain) => D-Alanine + Two linked disacharide tetrapeptide murein units (uncrosslinked, middle of chain) | extracellular space | 3.4.16.4 | WP_050768499.1 | -
Murein D,D-carboxypeptidase (murein5p3p) (periplasm) | H2O + Two linked disacharide pentapeptide and tripeptide murein units (uncrosslinked, middle of chain) => D-Alanine + Two linked disacharide tetrapeptide and tripeptide murein units (uncrosslinked, middle of chain) | extracellular space | 3.4.16.4 | WP_050768499.1 | -
O-antigen Acetyl-Transferase | Acetyl-CoA + Undecaprenyl diphosphate galactose-rhamnose-mannose-abequose => CoA + Undecaprenyl diphosphate galactose-rhamnose-mannose-abequose-acetyl | cytosol | - | - | -
Undecaprenyl-diphosphatase | H2O + Undecaprenyl diphosphate => H+ + Phosphate + Undecaprenyl phosphate | cytosol | - | ATORI0001_RS02175 | -
Undecaprenyl-diphosphatase (periplasm) | H2O + Undecaprenyl diphosphate => H+ + Phosphate + Undecaprenyl phosphate | extracellular space | - | ATORI0001_RS02175 | -
Undecaprenyl phosphate transport (external to cytoplasm) | Undecaprenyl phosphate [extracellular space] => Undecaprenyl phosphate [cytosol] | several | - | - | -

Genes: ATORI0001_RS03270, ATORI0001_RS04865, ATORI0001_RS02255, glmU, ATORI0001_RS03765, rfbA, ATORI0001_RS01415, ATORI0001_RS02670, glmS, murI, WP_050768499.1, mraY, glmM, WP_003148622.1, rfbD, rfbB, WP_040324462.1, ATORI0001_RS02850, ATORI0001_RS04880, murA, murG, murD, murC, murB, ATORI0001_RS02175, ATORI0001_RS01780

Subsystem: Cell Envelope Biosynthesis